One subsystem of EMBL GEMs Bacillus clausii KSM K16, a genome-scale metabolic model of Bacillus clausii KSM K16: 12 reactions and 13 genes.
The model file names no subsystems; reactions are grouped by the subsystem or pathway that their identifiers have in BiGG, VMH, KEGG or MetaCyc, so a group may be only a fragment of its pathway.

1. Allantoate amidinohydrolase  reversible, EC 3.5.3.4
   Allantoate + H2O <=> (-)-Ureidoglycolate + Urea  (cytosol)
   Genes: WP_011248574.1

2. Histidinol-phosphatase, EC 3.1.3.15
   H2O + L-Histidinol phosphate => L-Histidinol + Phosphate  (cytosol)
   Genes: WP_011245606.1 or WP_011247595.1

3. Histidinol dehydrogenase, EC 1.1.1.23
   H2O + L-Histidinol + 2 NAD+ => 3 H+ + L-Histidine + 2 NADH  (cytosol)
   Genes: WP_011246020.1 or WP_011247890.1

4. Histidase r, EC 4.3.1.3
   L-Histidine => Ammonium + Urocanate  (cytosol)
   Genes: WP_011248767.1

5. Urocanase, EC 4.2.1.49
   H2O + Urocanate => 4-Imidazolone-5-propanoate  (cytosol)
   Genes: WP_011248169.1

6. Imidazolonepropionase, EC 3.5.2.7
   H2O + 4-Imidazolone-5-propanoate => H+ + N-Formimidoyl-L-glutamate  (cytosol)
   Genes: WP_011245419.1 or WP_011248168.1

7. FORGLUIH, EC 3.5.3.13
   2 H+ + H2O + N-Formimidoyl-L-glutamate => Ammonia + N-Formyl-L-glutamate  (cytosol)

8. N-Formyl-L-glutamate amidohydrolase, EC 3.5.1.68
   H2O + N-Formyl-L-glutamate => Formate + L-Glutamate + 2 H+  (cytosol)

9. 1-(5-phosphoribosyl)-5-[(5-phosphoribosylamino)methylideneamino)imidazole-4-carboxamide isomerase, EC 5.3.1.16
   1-(5-Phosphoribosyl)-5-[(5-phosphoribosylamino)methylideneamino]imidazole-4-carboxamide <=> 5-[(5-phospho-1-deoxyribulos-1-ylamino)methylideneamino]-1-(5-phosphoribosyl)imidazole-4-carboxamide  (cytosol)
   Genes: WP_011247887.1

10. Phosphoribosylpyrophosphate synthetase, EC 2.7.6.1
   ATP + Alpha-D-Ribose 5-phosphate <=> AMP + H+ + 5-Phospho-alpha-D-ribose 1-diphosphate  (cytosol)
   Genes: WP_011244943.1

11. ATP phosphoribosyltransferase, EC 2.4.2.17
   ATP + 5-Phospho-alpha-D-ribose 1-diphosphate => Diphosphate + 1-(5-Phosphoribosyl)-ATP  (cytosol)
   Genes: WP_011247891.1

12. Phosphoribosyl-ATP pyrophosphatase, EC 3.6.1.31
   H2O + 1-(5-Phosphoribosyl)-ATP => H+ + Diphosphate + 1-(5-Phosphoribosyl)-AMP  (cytosol)
   Genes: WP_011247885.1

Genes: WP_011248574.1, WP_011247891.1, WP_011248767.1, WP_011246020.1, WP_011247890.1, WP_011245606.1, WP_011247595.1, WP_011245419.1, WP_011248168.1, WP_011247885.1, WP_011247887.1, WP_011244943.1, WP_011248169.1

Subsystem: Histidine metabolism